A KEGG organism pathway
Organism: Spiroplasma gladiatoris (Prokaryotes > Bacteria > Mycoplasmatota > Spiroplasma)
Derived from the reference map by orthology, which does not show that the pathway is active here.
Only part of this genome's gene assignments is listed here. (part 1 of 2)

Reaction sequence 1
(1) 5-Phospho-alpha-D-ribose 1-diphosphate + L-Glutamine <=> 5-Phosphoribosylamine. 5-Phosphoribosylamine + Diphosphate + L-Glutamate <=> L-Glutamine + 5-Phospho-alpha-D-ribose 1-diphosphate + H2O (R01072, EC 2.4.2.14). Catalysed by amidophosphoribosyltransferase: purF (SGLAD_v1c08510).
(2) 5-Phosphoribosylamine <=> 5'-Phosphoribosylglycinamide. ATP + 5-Phosphoribosylamine + Glycine <=> ADP + Orthophosphate + 5'-Phosphoribosylglycinamide (R04144, EC 6.3.4.13). Catalysed by phosphoribosylamine---glycine ligase: purD (SGLAD_v1c08470).
(3) 5'-Phosphoribosylglycinamide <=> 5'-Phosphoribosyl-N-formylglycinamide. 10-Formyltetrahydrofolate + 5'-Phosphoribosylglycinamide <=> Tetrahydrofolate + 5'-Phosphoribosyl-N-formylglycinamide (R04325, EC 2.1.2.2). Catalysed by phosphoribosylglycinamide formyltransferase 1: purN (SGLAD_v1c08490).
(4) 5'-Phosphoribosyl-N-formylglycinamide <=> 2-(Formamido)-N1-(5'-phosphoribosyl)acetamidine. ATP + 5'-Phosphoribosyl-N-formylglycinamide + L-Glutamine + H2O <=> ADP + Orthophosphate + 2-(Formamido)-N1-(5'-phosphoribosyl)acetamidine + L-Glutamate (R04463, EC 6.3.5.3). Catalysed by phosphoribosylformylglycinamidine synthase: purL (SGLAD_v1c08530).
(5) 2-(Formamido)-N1-(5'-phosphoribosyl)acetamidine <=> Aminoimidazole ribotide. ATP + 2-(Formamido)-N1-(5'-phosphoribosyl)acetamidine <=> ADP + Orthophosphate + Aminoimidazole ribotide (R04208, EC 6.3.3.1). Catalysed by phosphoribosylformylglycinamidine cyclo-ligase: purM (SGLAD_v1c08500).
(6) Aminoimidazole ribotide <=> 5-Carboxyamino-1-(5-phospho-D-ribosyl)imidazole. ATP + Aminoimidazole ribotide + HCO3- <=> ADP + Orthophosphate + 5-Carboxyamino-1-(5-phospho-D-ribosyl)imidazole (R07404, EC 6.3.4.18). Catalysed by 5-(carboxyamino)imidazole ribonucleotide synthase: purK (SGLAD_v1c08540).
(7) 5-Carboxyamino-1-(5-phospho-D-ribosyl)imidazole <=> 1-(5-Phospho-D-ribosyl)-5-amino-4-imidazolecarboxylate (R07405, EC 5.4.99.18). Catalysed by 5-(carboxyamino)imidazole ribonucleotide mutase: purE (SGLAD_v1c08550).
(8) 1-(5-Phospho-D-ribosyl)-5-amino-4-imidazolecarboxylate <=> 1-(5'-Phosphoribosyl)-5-amino-4-(N-succinocarboxamide)-imidazole. ATP + 1-(5-Phospho-D-ribosyl)-5-amino-4-imidazolecarboxylate + L-Aspartate <=> ADP + Orthophosphate + 1-(5'-Phosphoribosyl)-5-amino-4-(N-succinocarboxamide)-imidazole (R04591, EC 6.3.2.6). Catalysed by phosphoribosylaminoimidazole-succinocarboxamide synthase: purC (SGLAD_v1c08520).
(9) 1-(5'-Phosphoribosyl)-5-amino-4-(N-succinocarboxamide)-imidazole <=> 1-(5'-Phosphoribosyl)-5-amino-4-imidazolecarboxamide. 1-(5'-Phosphoribosyl)-5-amino-4-(N-succinocarboxamide)-imidazole <=> Fumarate + 1-(5'-Phosphoribosyl)-5-amino-4-imidazolecarboxamide (R04559, EC 4.3.2.2). Catalysed by adenylosuccinate lyase: purB (SGLAD_v1c10060).
(10) 1-(5'-Phosphoribosyl)-5-amino-4-imidazolecarboxamide <=> 1-(5'-Phosphoribosyl)-5-formamido-4-imidazolecarboxamide. 10-Formyltetrahydrofolate + 1-(5'-Phosphoribosyl)-5-amino-4-imidazolecarboxamide <=> Tetrahydrofolate + 1-(5'-Phosphoribosyl)-5-formamido-4-imidazolecarboxamide (R04560, EC 2.1.2.3). Catalysed by phosphoribosylaminoimidazolecarboxamide formyltransferase / IMP cyclohydrolase: purH (SGLAD_v1c08480).
(11) 1-(5'-Phosphoribosyl)-5-formamido-4-imidazolecarboxamide <=> IMP. IMP + H2O <=> 1-(5'-Phosphoribosyl)-5-formamido-4-imidazolecarboxamide (R01127, EC 3.5.4.10). Catalysed by phosphoribosylaminoimidazolecarboxamide formyltransferase / IMP cyclohydrolase: purH.

Reaction sequence 2 (genes listed for only part of it)
(1) alpha-D-Glucose <=> alpha-D-Glucose 6-phosphate. Reaction R01786 or R02189 or R09085.
(2) alpha-D-Glucose 6-phosphate <=> D-Fructose 6-phosphate (R13199, EC 5.3.1.9). Catalysed by glucose-6-phosphate isomerase: pgi (SGLAD_v1c07750).
(3) D-Fructose 6-phosphate <=> D-Fructose 1,6-bisphosphate. ATP + D-Fructose 6-phosphate <=> ADP + D-Fructose 1,6-bisphosphate (R00756, EC 2.7.1.11). Catalysed by 6-phosphofructokinase 1: pfkA (SGLAD_v1c02230).
(4) D-Fructose 1,6-bisphosphate <=> Glycerone phosphate + D-Glyceraldehyde 3-phosphate. Reaction R01068.
(5) Glycerone phosphate <=> D-Glyceraldehyde 3-phosphate. D-Glyceraldehyde 3-phosphate <=> Glycerone phosphate (R01015, EC 5.3.1.1). Catalysed by triosephosphate isomerase (TIM): tpiA (SGLAD_v1c01940).
(6) D-Glyceraldehyde 3-phosphate <=> 3-Phospho-D-glyceroyl phosphate. D-Glyceraldehyde 3-phosphate + Orthophosphate + NAD+ <=> 3-Phospho-D-glyceroyl phosphate + NADH + H+ (R01061, EC 1.2.1.12). Catalysed by glyceraldehyde 3-phosphate dehydrogenase (phosphorylating): gap (SGLAD_v1c08410).
(7) 3-Phospho-D-glyceroyl phosphate <=> 3-Phospho-D-glycerate. ATP + 3-Phospho-D-glycerate <=> ADP + 3-Phospho-D-glyceroyl phosphate (R01512, EC 2.7.2.3). Catalysed by phosphoglycerate kinase: pgk (SGLAD_v1c08390).
(8) 3-Phospho-D-glycerate <=> 2-Phospho-D-glycerate. 2-Phospho-D-glycerate <=> 3-Phospho-D-glycerate (R01518, EC 5.4.2.12). Catalysed by 2,3-bisphosphoglycerate-independent phosphoglycerate mutase: gpmI (SGLAD_v1c01960).
(9) 2-Phospho-D-glycerate <=> Phosphoenolpyruvate. 2-Phospho-D-glycerate <=> Phosphoenolpyruvate + H2O (R00658, EC 4.2.1.11). Catalysed by enolase 1/2/3: eno (SGLAD_v1c02190).
(10) Phosphoenolpyruvate <=> Pyruvate. ATP + Pyruvate <=> ADP + Phosphoenolpyruvate (R00200, EC 2.7.1.40). Catalysed by pyruvate kinase: SGLAD_v1c02240.

Reaction sequence 3
(1) Tetrahydrofolate <=> 5,10-Methylenetetrahydrofolate. 5,10-Methylenetetrahydrofolate + Glycine + H2O <=> Tetrahydrofolate + L-Serine (R00945, EC 2.1.2.1). Catalysed by glycine hydroxymethyltransferase: glyA (SGLAD_v1c05920).
(2) 5,10-Methylenetetrahydrofolate <=> 5,10-Methenyltetrahydrofolate. 5,10-Methylenetetrahydrofolate + NADP+ <=> 5,10-Methenyltetrahydrofolate + NADPH (R01220, EC 1.5.1.5). Catalysed by methylenetetrahydrofolate dehydrogenase (NADP+) / methenyltetrahydrofolate cyclohydrolase: folD (SGLAD_v1c01810).
(3) 5,10-Methenyltetrahydrofolate <=> 10-Formyltetrahydrofolate. 5,10-Methenyltetrahydrofolate + H2O <=> 10-Formyltetrahydrofolate + H+ (R01655, EC 3.5.4.9). Catalysed by methylenetetrahydrofolate dehydrogenase (NADP+) / methenyltetrahydrofolate cyclohydrolase: folD.
(4) 10-Formyltetrahydrofolate <=> Tetrahydrofolate. Tetrahydrofolate + Formate + ATP <=> ADP + Orthophosphate + 10-Formyltetrahydrofolate (R00943, EC 6.3.4.3). Catalysed by formate--tetrahydrofolate ligase: fhs (SGLAD_v1c01820).

Reaction sequence 4
(1) Acetyl-CoA <=> Acetyl phosphate. Acetyl-CoA + Orthophosphate <=> CoA + Acetyl phosphate (R00230, EC 2.3.1.8). Catalysed by phosphate acetyltransferase: pta (SGLAD_v1c08930).
(2) Acetyl phosphate <=> Acetate. ATP + Acetate <=> ADP + Acetyl phosphate (R00315, EC 2.7.2.1). Catalysed by acetate kinase: ackA (SGLAD_v1c08920).

Reaction sequence 5 (genes listed for only part of it)
(1) beta-D-Glucose 6-phosphate <=> D-Glucono-1,5-lactone 6-phosphate. Reaction R02736 or R10907.
(2) D-Glucono-1,5-lactone 6-phosphate <=> 6-Phospho-D-gluconate. Reaction R02035.
(3) 6-Phospho-D-gluconate <=> D-Ribulose 5-phosphate. 6-Phospho-D-gluconate + NADP+ <=> D-Ribulose 5-phosphate + CO2 + NADPH + H+ (R01528, EC 1.1.1.44). Catalysed by 6-phosphogluconate dehydrogenase: gnd (SGLAD_v1c02670). Alternatively: 6-Phospho-D-gluconate + NAD+ <=> D-Ribulose 5-phosphate + CO2 + NADH + H+ (R10221, EC 1.1.1.343). Catalysed by 6-phosphogluconate dehydrogenase: gnd.
(4) D-Ribulose 5-phosphate <=> D-Xylulose 5-phosphate (R01529, EC 5.1.3.1). Catalysed by ribulose-phosphate 3-epimerase: rpe (SGLAD_v1c08180).
(5) From the product of step 3: D-Ribulose 5-phosphate <=> D-Ribose 5-phosphate. D-Ribose 5-phosphate <=> D-Ribulose 5-phosphate (R01056, EC 5.3.1.6). Catalysed by ribose 5-phosphate isomerase B: rpiB (SGLAD_v1c00590).
(6) D-Ribose 5-phosphate + D-Xylulose 5-phosphate <=> Sedoheptulose 7-phosphate + D-Glyceraldehyde 3-phosphate. Sedoheptulose 7-phosphate + D-Glyceraldehyde 3-phosphate <=> D-Ribose 5-phosphate + D-Xylulose 5-phosphate (R01641, EC 2.2.1.1). Catalysed by transketolase: tkt (SGLAD_v1c04920).
(7) Sedoheptulose 7-phosphate + D-Glyceraldehyde 3-phosphate <=> D-Erythrose 4-phosphate + D-Fructose 6-phosphate. Reaction R08575.
(8) D-Erythrose 4-phosphate + D-Xylulose 5-phosphate <=> D-Fructose 6-phosphate + D-Glyceraldehyde 3-phosphate. D-Fructose 6-phosphate + D-Glyceraldehyde 3-phosphate <=> D-Erythrose 4-phosphate + D-Xylulose 5-phosphate (R01067, EC 2.2.1.1). Catalysed by transketolase: tkt.
(9) D-Fructose 6-phosphate <=> alpha-D-Glucose 6-phosphate. Reaction R13199 (pgi), as in step 2 of reaction sequence 2.
(10) alpha-D-Glucose 6-phosphate <=> beta-D-Glucose 6-phosphate (R02739, EC 5.3.1.9). Catalysed by glucose-6-phosphate isomerase: pgi.

Reaction sequence 6 (genes listed for only part of it)
(1) D-Glyceraldehyde 3-phosphate + Pyruvate <=> 1-Deoxy-D-xylulose 5-phosphate. Pyruvate + D-Glyceraldehyde 3-phosphate <=> 1-Deoxy-D-xylulose 5-phosphate + CO2 (R05636, EC 2.2.1.7). Catalysed by 1-deoxy-D-xylulose-5-phosphate synthase: dxs (SGLAD_v1c05080).
(2) 1-Deoxy-D-xylulose 5-phosphate <=> 2-C-Methyl-D-erythritol 4-phosphate. 2-C-Methyl-D-erythritol 4-phosphate + NADP+ <=> 1-Deoxy-D-xylulose 5-phosphate + NADPH + H+ (R05688, EC 1.1.1.267). Catalysed by 1-deoxy-D-xylulose-5-phosphate reductoisomerase: dxr (SGLAD_v1c07100).
(3) 2-C-Methyl-D-erythritol 4-phosphate <=> 4-(Cytidine 5'-diphospho)-2-C-methyl-D-erythritol. 2-C-Methyl-D-erythritol 4-phosphate + CTP <=> 4-(Cytidine 5'-diphospho)-2-C-methyl-D-erythritol + Diphosphate (R05633, EC 2.7.7.60). Catalysed by 2-C-methyl-D-erythritol 4-phosphate cytidylyltransferase: ispD (SGLAD_v1c00200).
(4) 4-(Cytidine 5'-diphospho)-2-C-methyl-D-erythritol <=> 2-Phospho-4-(cytidine 5'-diphospho)-2-C-methyl-D-erythritol. 4-(Cytidine 5'-diphospho)-2-C-methyl-D-erythritol + ATP <=> 2-Phospho-4-(cytidine 5'-diphospho)-2-C-methyl-D-erythritol + ADP (R05634, EC 2.7.1.148). Catalysed by 4-diphosphocytidyl-2-C-methyl-D-erythritol kinase: ispE (SGLAD_v1c10110).
(5) 2-Phospho-4-(cytidine 5'-diphospho)-2-C-methyl-D-erythritol <=> 2-C-Methyl-D-erythritol 2,4-cyclodiphosphate. 2-Phospho-4-(cytidine 5'-diphospho)-2-C-methyl-D-erythritol <=> 2-C-Methyl-D-erythritol 2,4-cyclodiphosphate + CMP (R05637, EC 4.6.1.12). Catalysed by 2-C-methyl-D-erythritol 2,4-cyclodiphosphate synthase: ispF (SGLAD_v1c09970).
(6) 2-C-Methyl-D-erythritol 2,4-cyclodiphosphate <=> 1-Hydroxy-2-methyl-2-butenyl 4-diphosphate. 2-C-Methyl-D-erythritol 2,4-cyclodiphosphate + 2 Reduced ferredoxin <=> 1-Hydroxy-2-methyl-2-butenyl 4-diphosphate + H2O + 2 Oxidized ferredoxin (R08689, EC 1.17.7.1). Catalysed by (E)-4-hydroxy-3-methylbut-2-enyl-diphosphate synthase: ispG (SGLAD_v1c02880). Alternatively: 1-Hydroxy-2-methyl-2-butenyl 4-diphosphate + H2O + Oxidized flavodoxin <=> 2-C-Methyl-D-erythritol 2,4-cyclodiphosphate + Reduced flavodoxin (R10859, EC 1.17.7.3). Catalysed by (E)-4-hydroxy-3-methylbut-2-enyl-diphosphate synthase: ispG.
(7) 1-Hydroxy-2-methyl-2-butenyl 4-diphosphate <=> Isopentenyl diphosphate. 1-Hydroxy-2-methyl-2-butenyl 4-diphosphate + 2 Reduced ferredoxin + 2 H+ <=> Isopentenyl diphosphate + 2 Oxidized ferredoxin + H2O (R05884, EC 1.17.7.4). Catalysed by 4-hydroxy-3-methylbut-2-en-1-yl diphosphate reductase: ispH (SGLAD_v1c06900).
(8) Isopentenyl diphosphate <=> Dimethylallyl diphosphate. Reaction R01123.

Reaction sequence 7 (genes listed for only part of it)
(1) L-Glutamine <=> Carbamoyl phosphate. 2 ATP + L-Glutamine + HCO3- + H2O <=> 2 ADP + Orthophosphate + L-Glutamate + Carbamoyl phosphate (R00575, EC 6.3.5.5). Catalysed by carbamoyl-phosphate synthase large subunit: carB (SGLAD_v1c05860); carbamoyl-phosphate synthase small subunit: carA (SGLAD_v1c05870).
(2) Carbamoyl phosphate <=> N-Carbamoyl-L-aspartate. Carbamoyl phosphate + L-Aspartate <=> Orthophosphate + N-Carbamoyl-L-aspartate (R01397, EC 2.1.3.2). Catalysed by aspartate carbamoyltransferase catalytic subunit: pyrB (SGLAD_v1c05890).
(3) N-Carbamoyl-L-aspartate <=> (S)-Dihydroorotate. Reaction R01993.
(4) (S)-Dihydroorotate <=> Orotate. (S)-Dihydroorotate + NAD+ <=> Orotate + H+ + NADH (R01869, EC 1.3.1.14). Catalysed by dihydroorotate dehydrogenase (NAD+) catalytic subunit: pyrDI (SGLAD_v1c05900).
(5) Orotate + 5-Phospho-alpha-D-ribose 1-diphosphate <=> Orotidine 5'-phosphate. Orotidine 5'-phosphate + Diphosphate <=> Orotate + 5-Phospho-alpha-D-ribose 1-diphosphate (R01870, EC 2.4.2.10). Catalysed by orotate phosphoribosyltransferase: pyrE (SGLAD_v1c05840).
(6) Orotidine 5'-phosphate <=> UMP. Orotidine 5'-phosphate <=> UMP + CO2 (R00965, EC 4.1.1.23). Catalysed by orotidine-5'-phosphate decarboxylase: pyrF (SGLAD_v1c05850).

Reaction sequence 8 (genes listed for only part of it)
(1) IMP <=> Xanthosine 5'-phosphate. IMP + NAD+ + H2O <=> Xanthosine 5'-phosphate + NADH + H+ (R01130, EC 1.1.1.205). Catalysed by IMP dehydrogenase: guaB (SGLAD_v1c08870).
(2) Xanthosine 5'-phosphate <=> GMP. ATP + Xanthosine 5'-phosphate + Ammonia <=> AMP + Diphosphate + GMP (R01230, EC 6.3.5.2). Catalysed by GMP synthase (glutamine-hydrolysing): guaA (SGLAD_v1c08880). Alternatively: ATP + Xanthosine 5'-phosphate + L-Glutamine + H2O <=> AMP + Diphosphate + GMP + L-Glutamate (R01231, EC 6.3.5.2). Catalysed by GMP synthase (glutamine-hydrolysing): guaA.
(3) GMP <=> GDP. ATP + GMP <=> ADP + GDP (R00332, EC 2.7.4.8). Catalysed by guanylate kinase: gmk (SGLAD_v1c08250).
(4) GDP <=> GTP. Reaction R00330.

Reaction sequence 9 (genes listed for only part of it)
(1) ADP <=> dADP. dADP + Thioredoxin disulfide + H2O <=> Thioredoxin + ADP (R02017, EC 1.17.4.1). Catalysed by ribonucleoside-diphosphate reductase alpha chain: nrdE (SGLAD_v1c09750); ribonucleoside-diphosphate reductase beta chain: nrdF (SGLAD_v1c09770).
(2) dADP <=> dATP. Reaction R01137.
(3) New starting compound: GDP <=> dGDP. dGDP + Thioredoxin disulfide + H2O <=> GDP + Thioredoxin (R02019, EC 1.17.4.1). Catalysed by ribonucleoside-diphosphate reductase alpha chain: nrdE; ribonucleoside-diphosphate reductase beta chain: nrdF.
(4) dGDP <=> dGTP. Reaction R01857.
(5) New starting compound: CDP <=> dCDP. dCDP + Thioredoxin disulfide + H2O <=> Thioredoxin + CDP (R02024, EC 1.17.4.1). Catalysed by ribonucleoside-diphosphate reductase alpha chain: nrdE; ribonucleoside-diphosphate reductase beta chain: nrdF.
(6) dCDP <=> dCTP. Reaction R02326.
(7) New starting compound: UDP <=> dUDP. dUDP + Thioredoxin disulfide + H2O <=> Thioredoxin + UDP (R02018, EC 1.17.4.1). Catalysed by ribonucleoside-diphosphate reductase alpha chain: nrdE; ribonucleoside-diphosphate reductase beta chain: nrdF.
(8) dUDP <=> dUTP. Reaction R02331.

Reaction sequence 10 (genes listed for only part of it)
(1) IMP <=> N6-(1,2-Dicarboxyethyl)-AMP. GTP + IMP + L-Aspartate <=> GDP + Orthophosphate + N6-(1,2-Dicarboxyethyl)-AMP (R01135, EC 6.3.4.4). Catalysed by adenylosuccinate synthase: purA (SGLAD_v1c10070).
(2) N6-(1,2-Dicarboxyethyl)-AMP <=> AMP. N6-(1,2-Dicarboxyethyl)-AMP <=> Fumarate + AMP (R01083, EC 4.3.2.2). Catalysed by adenylosuccinate lyase: purB.
(3) AMP <=> ADP. ATP + AMP <=> 2 ADP (R00127, EC 2.7.4.3). Catalysed by adenylate kinase: adk (SGLAD_v1c09200).
(4) ADP <=> ATP. Reaction R00331.

Reaction sequence 11 (genes listed for only part of it)
(1) UMP <=> UDP. ATP + UMP <=> ADP + UDP (R00158, EC 2.7.4.22). Catalysed by uridylate kinase: pyrH (SGLAD_v1c02830).
(2) UDP <=> UTP. Reaction R00156.
(3) UTP <=> CTP. ATP + UTP + Ammonia <=> ADP + Orthophosphate + CTP (R00571, EC 6.3.4.2). Catalysed by CTP synthase: pyrG (SGLAD_v1c09930). Alternatively: ATP + UTP + L-Glutamine + H2O <=> ADP + Orthophosphate + CTP + L-Glutamate (R00573, EC 6.3.4.2). Catalysed by CTP synthase: pyrG.
(4) CTP <=> CDP. Reaction R00570.

Reaction sequence 12 (genes listed for only part of it)
(1) Pantothenate <=> D-4'-Phosphopantothenate. ATP + Pantothenate <=> ADP + D-4'-Phosphopantothenate (R03018, EC 2.7.1.33). Catalysed by type III pantothenate kinase: coaX (SGLAD_v1c08990).
(2) D-4'-Phosphopantothenate <=> (R)-4'-Phosphopantothenoyl-L-cysteine. Reaction R04230 or R04231.
(3) (R)-4'-Phosphopantothenoyl-L-cysteine <=> Pantetheine 4'-phosphate. Reaction R03269.
(4) Pantetheine 4'-phosphate <=> Dephospho-CoA. ATP + Pantetheine 4'-phosphate <=> Diphosphate + Dephospho-CoA (R03035, EC 2.7.7.3). Catalysed by pantetheine-phosphate adenylyltransferase: coaD (SGLAD_v1c08940).
(5) Dephospho-CoA <=> CoA. ATP + Dephospho-CoA <=> ADP + CoA (R00130, EC 2.7.1.24). Catalysed by dephospho-CoA kinase: coaE (SGLAD_v1c05140).

Reaction sequence 13 (genes listed for only part of it)
(1) UDP <=> dUDP. Reaction R02018 (nrdE, nrdF), as in step 7 of reaction sequence 9.
(2) dUDP <=> dUTP. Reaction R02331.
(3) dUTP <=> dUMP. Reaction R02100.
(4) dUMP <=> dTMP. dUMP + 5,10-Methylenetetrahydrofolate <=> Dihydrofolate + dTMP (R02101, EC 2.1.1.45). Catalysed by thymidylate synthase: thyA (SGLAD_v1c07220).
(5) dTMP <=> dTDP. ATP + dTMP <=> ADP + dTDP (R02094, EC 2.7.4.9). Catalysed by dTMP kinase: tmk (SGLAD_v1c00090).
(6) dTDP <=> dTTP. Reaction R02093.

Further reactions
  Acetaldehyde <=> Acetyl-CoA. Acetaldehyde + CoA + NAD+ <=> Acetyl-CoA + NADH + H+ (R00228, EC 1.2.1.10). Catalysed by acetaldehyde dehydrogenase / alcohol dehydrogenase: adhE (SGLAD_v1c09030).
  D-Fructose 1,6-bisphosphate <=> D-Fructose 6-phosphate. D-Fructose 1,6-bisphosphate + H2O <=> D-Fructose 6-phosphate + Orthophosphate (R00762, EC 3.1.3.11). Catalysed by fructose-1,6-bisphosphatase II: glpX (SGLAD_v1c02950).
  Dihydropteroate <=> Dihydrofolate. ATP + Dihydropteroate + L-Glutamate <=> ADP + Orthophosphate + Dihydrofolate (R02237, EC 6.3.2.12, 6.3.2.17). Catalysed by dihydrofolate synthase / folylpolyglutamate synthase: folC (SGLAD_v1c00860).
  Dihydrofolate <=> Tetrahydrofolate. Tetrahydrofolate + NAD+ <=> Dihydrofolate + NADH + H+ (R00936, EC 1.5.1.3). Catalysed by dihydrofolate reductase: dfrA (SGLAD_v1c07210).
  Dihydrofolate <=> Tetrahydrofolate. Tetrahydrofolate + NADP+ <=> Dihydrofolate + NADPH + H+ (R00939, EC 1.5.1.3). Catalysed by dihydrofolate reductase: dfrA.
  L-Methionine <=> S-Adenosyl-L-methionine. Orthophosphate + Diphosphate + S-Adenosyl-L-methionine <=> ATP + L-Methionine + H2O (R00177, EC 2.5.1.6). Catalysed by S-adenosylmethionine synthetase: metK (SGLAD_v1c07940).
  5'-Methylthioadenosine <=> 5-Methylthio-D-ribose. 5'-Methylthioadenosine + H2O <=> Adenine + 5-Methylthio-D-ribose (R01401, EC 3.2.2.9). Catalysed by adenosylhomocysteine nucleosidase: mtnN (SGLAD_v1c06830).
  L-Glutamate <=> L-Glutamyl-tRNA(Glu). tRNA(Glu) + L-Glutamate + ATP <=> L-Glutamyl-tRNA(Glu) + Diphosphate + AMP (R05578, EC 6.1.1.24). Catalysed by nondiscriminating glutamyl-tRNA synthetase: gltX (SGLAD_v1c09960).
  Glycine <=> Ammonia. Glycine + Tetrahydrofolate + NAD+ <=> 5,10-Methylenetetrahydrofolate + Ammonia + CO2 + NADH + H+ (R01221, EC 1.4.1.27). Catalysed by dihydrolipoyl dehydrogenase: pdhD (SGLAD_v1c05540).
  Uridine <=> alpha-D-Ribose 1-phosphate. Uridine + Orthophosphate <=> Uracil + alpha-D-Ribose 1-phosphate (R01876, EC 2.4.2.2). Catalysed by pyrimidine-nucleoside phosphorylase: deoA (SGLAD_v1c07190).
  Guanosine <=> alpha-D-Ribose 1-phosphate. Guanosine + Orthophosphate <=> Guanine + alpha-D-Ribose 1-phosphate (R02147, EC 2.4.2.1). Catalysed by purine-nucleoside phosphorylase: deoD (SGLAD_v1c01120).
  5-Amino-6-(5'-phospho-D-ribitylamino)uracil <=> 5-Amino-6-(1-D-ribitylamino)uracil. 5-Amino-6-(5'-phospho-D-ribitylamino)uracil + H2O <=> 5-Amino-6-(1-D-ribitylamino)uracil + Orthophosphate (R07280, EC 3.1.3.104). Catalysed by 5-amino-6-(5-phospho-D-ribitylamino)uracil phosphatase: SGLAD_v1c01520, SGLAD_v1c09470.
  Riboflavin <=> FMN. ATP + Riboflavin <=> ADP + FMN (R00549, EC 2.7.1.26). Catalysed by riboflavin kinase / FMN adenylyltransferase: ribC (SGLAD_v1c04040), ribF (SGLAD_v1c04990).
  FMN <=> FAD. ATP + FMN <=> Diphosphate + FAD (R00161, EC 2.7.7.2). Catalysed by riboflavin kinase / FMN adenylyltransferase: ribC, ribF.
  Adenylyl-[sulfur-carrier protein] <=> Thiocarboxy-[sulfur-carrier protein]. [Enzyme]-S-sulfanylcysteine + Adenylyl-[sulfur-carrier protein] + Reduced acceptor <=> AMP + Thiocarboxy-[sulfur-carrier protein] + [Enzyme]-cysteine + Acceptor (R07461, EC 2.8.1.4). Catalysed by tRNA uracil 4-sulfurtransferase: thiI (SGLAD_v1c08640).
  N-Succinyl-LL-2,6-diaminoheptanedioate <=> LL-2,6-Diaminoheptanedioate. N-Succinyl-LL-2,6-diaminoheptanedioate + H2O <=> Succinate + LL-2,6-Diaminoheptanedioate (R02734, EC 3.5.1.18). Catalysed by succinyl-diaminopimelate desuccinylase: pepV (SGLAD_v1c02750).
  Nicotinate D-ribonucleotide <=> Deamino-NAD+. ATP + Nicotinate D-ribonucleotide <=> Diphosphate + Deamino-NAD+ (R03005, EC 2.7.7.18). Catalysed by nicotinate-nucleotide adenylyltransferase: nadD (SGLAD_v1c06840).
  Deamino-NAD+ <=> NAD+. ATP + Deamino-NAD+ + Ammonia <=> AMP + Diphosphate + NAD+ (R00189, EC 6.3.1.5). Catalysed by NAD+ synthase: nadE (SGLAD_v1c03450).
  Enzyme N6-(dihydrolipoyl)lysine <=> Enzyme N6-(lipoyl)lysine. Enzyme N6-(dihydrolipoyl)lysine + NAD+ <=> Enzyme N6-(lipoyl)lysine + NADH + H+ (R07618, EC 1.8.1.4). Catalysed by dihydrolipoyl dehydrogenase: pdhD.
  Anthraniloyl-CoA <=> 2-Methylquinolin-4-ol. Anthraniloyl-CoA + 2 Malonyl-CoA <=> 2-Methylquinolin-4-ol + 3 CO2 + 3 CoA (R12049, EC 2.3.1.-). Catalysed by acyl carrier protein: acpP (SGLAD_v1c08840).
  D-Glyceraldehyde 3-phosphate <=> 3-Phospho-D-glycerate. D-Glyceraldehyde 3-phosphate + NADP+ + H2O <=> 3-Phospho-D-glycerate + NADPH + H+ (R01058, EC 1.2.1.9). Catalysed by glyceraldehyde-3-phosphate dehydrogenase (NADP+): gapN (SGLAD_v1c07680).
  Inosine <=> Hypoxanthine. Inosine + Orthophosphate <=> Hypoxanthine + alpha-D-Ribose 1-phosphate (R01863, EC 2.4.2.1). Catalysed by purine-nucleoside phosphorylase: deoD.
  Thiamin monophosphate <=> Thiamine. Thiamin monophosphate + H2O <=> Thiamine + Orthophosphate (R02135, EC 3.1.3.100). Catalysed by ribosome biogenesis GTPase / thiamine phosphate phosphatase: engC (SGLAD_v1c08190).
  Thiamine <=> Thiamin diphosphate. ATP + Thiamine <=> AMP + Thiamin diphosphate (R00619, EC 2.7.6.2). Catalysed by thiamine pyrophosphokinase: thiN (SGLAD_v1c08170).
  S-Adenosyl-L-homocysteine <=> S-Ribosyl-L-homocysteine. S-Adenosyl-L-homocysteine + H2O <=> S-Ribosyl-L-homocysteine + Adenine (R00194, EC 3.2.2.9). Catalysed by adenosylhomocysteine nucleosidase: mtnN.
  (S)-1-Pyrroline-5-carboxylate <=> L-Proline. L-Proline + NADP+ <=> (S)-1-Pyrroline-5-carboxylate + NADPH + H+ (R01251, EC 1.5.1.2). Catalysed by pyrroline-5-carboxylate reductase: proC (SGLAD_v1c05010).
  Dihydrolipoylprotein <=> Lipoylprotein. Dihydrolipoylprotein + NAD+ <=> Lipoylprotein + NADH + H+ (R03815, EC 1.8.1.4). Catalysed by dihydrolipoyl dehydrogenase: pdhD.
  1-Acyl-sn-glycerol 3-phosphate <=> Phosphatidate. Phosphatidate + CoA <=> 1-Acyl-sn-glycerol 3-phosphate + Acyl-CoA (R02241, EC 2.3.1.51). Catalysed by 1-acyl-sn-glycerol-3-phosphate acyltransferase: plsC (SGLAD_v1c07200).
  (S)-1-Pyrroline-5-carboxylate <=> L-Proline. L-Proline + NAD+ <=> (S)-1-Pyrroline-5-carboxylate + NADH + H+ (R01248, EC 1.5.1.2). Catalysed by pyrroline-5-carboxylate reductase: proC.
  alpha-D-Glucose 6-phosphate <=> D-Glucose 1-phosphate. D-Glucose 1-phosphate <=> alpha-D-Glucose 6-phosphate (R00959, EC 5.4.2.2). Catalysed by phosphoglucomutase: manB (SGLAD_v1c03300).
  Phosphatidate <=> CDP-diacylglycerol. CTP + Phosphatidate <=> Diphosphate + CDP-diacylglycerol (R01799, EC 2.7.7.41). Catalysed by phosphatidate cytidylyltransferase: cdsA (SGLAD_v1c07110).

This pathway is Metabolic pathways - Spiroplasma gladiatoris.
KEGG pathway sgq01100
Class: Pathway map
